# Valine, leucine and isoleucine biosynthesis - Lacticaseibacillus paracasei Zhang
KEGG pathway lcz00290
Organism: Lacticaseibacillus paracasei Zhang (Prokaryotes > Bacteria > Bacilli > Lacticaseibacillus)
Derived from the reference map by orthology, which does not show that the pathway is active here.
Class: Metabolism > Amino acid metabolism

Reactions:
* Pyruvate => (S)-2-Acetolactate. (S)-2-Acetolactate + CO2 <=> 2 Pyruvate (R00226, EC 2.2.1.6). Catalysed by acetolactate synthase I/II/III large subunit: LCAZH_1837.
* 3-Methyl-2-oxobutanoic acid => L-Valine. L-Valine + 2-Oxoglutarate <=> 3-Methyl-2-oxobutanoic acid + L-Glutamate (R01214, EC 2.6.1.42). Catalysed by branched-chain amino acid aminotransferase: LCAZH_1980.
* 2-Oxobutanoate => (S)-2-Aceto-2-hydroxybutanoate. Pyruvate + 2-Oxobutanoate <=> (S)-2-Aceto-2-hydroxybutanoate + CO2 (R08648, EC 2.2.1.6). Catalysed by acetolactate synthase I/II/III large subunit: LCAZH_1837.
* (S)-3-Methyl-2-oxopentanoic acid => L-Isoleucine. L-Isoleucine + 2-Oxoglutarate <=> (S)-3-Methyl-2-oxopentanoic acid + L-Glutamate (R02199, EC 2.6.1.42). Catalysed by branched-chain amino acid aminotransferase: LCAZH_1980.
* L-Threonine => 2-Oxobutanoate. L-Threonine <=> 2-Oxobutanoate + Ammonia (R00996, EC 4.3.1.19). Catalysed by threonine dehydratase: LCAZH_2143.
* L-Leucine <=> 4-Methyl-2-oxopentanoate. L-Leucine + 2-Oxoglutarate <=> 4-Methyl-2-oxopentanoate + L-Glutamate (R01090, EC 2.6.1.42). Catalysed by branched-chain amino acid aminotransferase: LCAZH_1980.
